L-phenylalanine degradation IV (mammalian, via side chain) in Ectocarpus
Subsystem of phaeogem Ectocarpus sp6 SP, a genome-scale metabolic model of Ectocarpus. It holds 4 reactions and 22 genes.

1. L-Phenylalanine carboxy-lyase (PHENYLALANINE-DECARBOXYLASE-RXN)
   L-phenylalanine + H+ → 2-phenylethylamine + CO2  (cytosol)
   Genes: (Ecto_sp6_S_contig4_11578_1) or (Ecto_sp6_S_contig39_11131_1) or (Ecto_sp6_S_contig31_9474_1) or (Ecto_sp6_S_contig107_1097_1)

2. phenylethylamine oxidase (RXN-10817)
   2-phenylethylamine + dioxygen + H2O → phenylacetaldehyde + ammonium + hydrogen peroxide  (cytosol)
   Genes: (Ecto_sp6_S_contig2_5973_1) or (Ecto_sp6_S_contig44_12373_1) or (Ecto_sp6_S_contig10_431_1) or (Ecto_sp6_S_contig4_11509_1) or (Ecto_sp6_S_contig96_18633_1) or (Ecto_sp6_S_contig41_11904_1) or (Ecto_sp6_S_contig10_508_1 and Ecto_sp6_S_contig10_509_1) or (Ecto_sp6_S_contig26_8000_1) or (Ecto_sp6_S_contig10_508_1) or (Ecto_sp6_S_contig10_509_1)

3. L-Phenylalanine:2-oxoglutarate aminotransferase (RXN-10814)
   L-phenylalanine + 2-oxoglutarate ⇌ 3-phenyl-2-oxopropanoate + L-glutamate  (cytosol)
   Genes: (Ecto_sp6_S_contig5_13217_1) or (Ecto_sp6_S_contig57_14301_1) or (Ecto_sp6_S_contig94_18549_1) or (Ecto_sp6_S_contig16_4473_1)

4. 2-oxo-3-phenylpropanoate dioxygenase (RXN-10815)
   3-phenyl-2-oxopropanoate + dioxygen → (2-hydroxyphenyl)acetate + CO2  (cytosol)
   Genes: (Ecto_sp6_S_contig106_1027_1) or (Ecto_sp6_S_contig105_984_1) or (Ecto_sp6_S_contig57_14288_1) or (Ecto_sp6_S_contig105_984_1 and Ecto_sp6_S_contig106_1027_1) or (Ecto_sp6_S_contig297_8743_1 and Ecto_sp6_S_contig6_14617_1)